Prodigiosin biosynthesis - Streptomyces hygroscopicus subsp. jinggangensis 5008
KEGG pathway shy00333
Organism: Streptomyces hygroscopicus subsp. jinggangensis 5008 (Prokaryotes > Bacteria > Actinomycetota > Streptomyces)
Derived from the reference map by orthology, which does not show that the pathway is active here.
Class: Metabolism > Biosynthesis of other secondary metabolites

Prodiginines are red-pigmented natural antibiotics that are produced as secondary metabolites and have received renewed attention because of potential clinical interests. In Serratia sp. or actinomycetes such as Streptomyces coelicolor, the tripyrrole molecules of prodigiosin and undecylprodigiosin are formed by the condensation of 4-methoxy-2,2'-bipyrrole-5-carbaldehyde and either 2-methyl-3-n-amyl-pyrrole or 2-undecylpyrrole. The Serratia pig gene cluster and the Streptomyces red gene cluster responsible for these biosynthesis pathways have been identified.

## Reactions
  L-Proline => L-Prolyl-[pcp]. L-Proline + Peptidyl-carrier protein + ATP <=> L-Prolyl-[pcp] + AMP + Diphosphate (R06746, EC 6.2.1.53). Catalysed by L-proline---[L-prolyl-carrier protein] ligase: SHJG_0589.
  L-Prolyl-[pcp] => Pyrrole-2-carbonyl-[pcp]. L-Prolyl-[pcp] + 2 Electron-transferring flavoprotein <=> Pyrrole-2-carbonyl-[pcp] + 2 Reduced electron-transferring flavoprotein (R06747, EC 1.3.8.14). Catalysed by L-prolyl-PCP dehydrogenase: SHJG_0588.
  Malonyl-CoA => Dodecanoyl-[acyl-carrier protein]. Malonyl-CoA + Acetyl-CoA <=> Dodecanoyl-[acyl-carrier protein] (R11671). Catalysed by 3-oxoacyl-[acyl-carrier protein] reductase: SHJG_5938, SHJG_0551, SHJG_1765, SHJG_2759, SHJG_2710, SHJG_3266, SHJG_3287, SHJG_3993, SHJG_1947, SHJG_0955, SHJG_0956; [acyl-carrier-protein] S-malonyltransferase: SHJG_1915, SHJG_3876.
